AGORA2 Bacillus cereus AND1407: NAD metabolism
Organism: Bacillus cereus AND1407
18 reactions and 31 genes.

1. L-aspartate oxidase, EC 1.4.3.16
   L-aspartate + Water + O2 -> Hydrogen peroxide + Ammonium + Oxaloacetate  (cytosol)
   Genes: IC5_RS13350 or WP_001138550.1

2. L-aspartate oxidase, EC 1.4.3.16
   L-aspartate + Fumarate -> proton + Iminoaspartate + Succinate  (cytosol)

3. quinolinate synthase, EC 4.1.99.-
   Dihydroxyacetone phosphate + Iminoaspartate -> 2 Water + hydrogenphosphate + quinolinate(2-)  (cytosol)
   Genes: 1053166.3.2712.peg

4. Nicotinate-Nucleotide Diphosphorylase (Carboxylating), EC 2.4.2.19
   2 proton + 5-Phospho-alpha-D-ribose 1-diphosphate + quinolinate(2-) -> Carbon dioxide + Nicotinate D-ribonucleotide + Diphosphate  (cytosol)
   Genes: 1053166.3.2711.peg

5. Nicotinate-Nucleotide Adenylyltransferase, EC 2.7.7.1, 2.7.7.18
   ATP + proton + Nicotinate D-ribonucleotide -> Deamino-NAD+ + Diphosphate  (cytosol)
   Genes: 1053166.3.2885_4.peg

6. NAD synthase (nh3), EC 6.3.1.5, 6.3.5.1
   ATP + Deamino-NAD+ + Ammonium -> AMP + proton + Nicotinamide adenine dinucleotide + Diphosphate  (cytosol)
   Genes: 1053166.3.1074.peg

7. Nicotinate-nucleotide dimethylbenzimidazole phosphoribosyltransferase, EC 2.4.2.21
   5,6-Dimethylbenzimidazole + Nicotinate D-ribonucleotide -> N1-(5-Phospho-alpha-D-ribosyl)-5,6-dimethylbenzimidazole + proton + Nicotinate  (cytosol)

8. NAPRTase, EC 2.4.2.11
   proton + Nicotinate + 5-Phospho-alpha-D-ribose 1-diphosphate -> Nicotinate D-ribonucleotide + Diphosphate  (cytosol)
   Genes: IC5_RS25775 or WP_000222887.1 or IC5_RS12090 or WP_000658369.1

9. Nicotinate D-Ribonucleotide Phosphohydrolase, EC 3.1.3.-, 3.1.3.5
   Water + Nicotinate D-ribonucleotide -> Nicotinate D-ribonucleoside + hydrogenphosphate  (cytosol)
   Genes: IC5_RS10245 or IC5_RS15750

10. nucleotide phosphatase, EC 2.4.2.1
   proton + Nicotinate + alpha-D-Ribose 1-phosphate <-> Nicotinate D-ribonucleoside + hydrogenphosphate  (cytosol)
   Genes: (IC5_RS15820 or IC5_RS03050 or IC5_RS22855 or IC5_RS28590) or (WP_001078446.1 or WP_000110707.1)

11. Nicotinamide-D-Ribonucleotide Amidohydrolase, EC 3.5.1.42
   Water + NMN <-> Ammonium + Nicotinate D-ribonucleotide  (cytosol)
   Genes: WP_000768703.1 or IC5_RS09785 or WP_000683950.1 or IC5_RS08440 or IC5_RS10935 or WP_000346244.1

12. L-aspartate oxidase, EC 1.4.3.16
   L-aspartate + O2 -> Hydrogen peroxide + proton + Iminoaspartate  (cytosol)
   Genes: 1053166.3.2710.peg

13. NAD Kinase, EC 2.7.1.23
   ATP + Nicotinamide adenine dinucleotide -> ADP + proton + Nicotinamide adenine dinucleotide phosphate  (cytosol)
   Genes: IC5_RS01735

14. NAD kinase (dTTP), EC 2.7.1.23
   dTTP + Nicotinamide adenine dinucleotide -> dTDP + proton + Nicotinamide adenine dinucleotide phosphate  (cytosol)
   Genes: IC5_RS01735

15. nicotinamide-nucleotide adenylyltransferase, EC 2.7.7.1, 2.7.7.18
   ATP + proton + NMN -> Nicotinamide adenine dinucleotide + Diphosphate  (cytosol)
   Genes: IC5_RS14560 or IC5_RS14220

16. NMN phosphatase, EC 3.1.3.2
   ADP + proton + NMN -> ATP + N-Ribosylnicotinamide  (cytosol)
   Genes: IC5_RS17305

17. Purine-Nucleoside Phosphorylase, EC 2.4.2.-, 2.4.2.1
   hydrogenphosphate + N-Ribosylnicotinamide <-> proton + Nicotinamide + alpha-D-Ribose 1-phosphate  (cytosol)
   Genes: (IC5_RS22855 or IC5_RS28590 or IC5_RS03050 or IC5_RS15820) or IC5_RS15820 or (WP_000110707.1 or WP_001078446.1)

18. nicotinamidase, EC 3.5.1.19
   Water + Nicotinamide -> Nicotinate + Ammonium  (cytosol)
   Genes: IC5_RS06350 or IC5_RS19985

Genes: IC5_RS13350, WP_001138550.1, 1053166.3.2710.peg, IC5_RS01735, 1053166.3.1074.peg, IC5_RS25775, WP_000222887.1, IC5_RS12090, WP_000658369.1, IC5_RS14560, IC5_RS14220, IC5_RS17305, IC5_RS06350, IC5_RS19985, 1053166.3.2885_4.peg, 1053166.3.2711.peg, IC5_RS15820, IC5_RS03050, IC5_RS22855, IC5_RS28590, WP_001078446.1, WP_000110707.1, IC5_RS10245, IC5_RS15750, 1053166.3.2712.peg, WP_000768703.1, IC5_RS09785, WP_000683950.1, IC5_RS08440, IC5_RS10935, WP_000346244.1